1648923.37 (emmamglass/ProbioticsAndWomensHealth): Cyanoamino acid metabolism
Organism: Bacillus paralicheniformis
3 reactions and 6 genes.
The model file names no subsystems; reactions are grouped by the subsystem or pathway that their identifiers have in BiGG, VMH, KEGG or MetaCyc, so a group may be only a fragment of its pathway.
Gene identifiers with a prefix, such as blh:BaLi_c15060, appear to be sequence matches in KEGG and can belong to other species.

- L-3-Cyanoalanine + L-Glutamate ⇌ gamma-Glutamyl-beta-cyanoalanine + H2O in the cytosol. (5-Glutamyl)-peptide:amino-acid 5-glutamyltransferase (EC 2.3.2.2), encoded by blh:BaLi_c15060 or bli:BL02481.
- H2O + (R)-Prunasin ⇌ Mandelonitrile + ALPHA-D-GLUCOSE in the cytosol. (R)-Prunasin beta-D-glucohydrolase (EC 3.2.1.118), encoded by blh:BaLi_c36070 or now:GBF35_11770 or noa:BKM31_32915 or mfol:DXT68_14260.
- (R)-Prunasin + ALPHA-D-GLUCOSE ⇌ (R)-Amygdalin + H2O in the cytosol. amygdalin beta-glucosidase (EC 3.2.1.117), encoded by blh:BaLi_c36070 or now:GBF35_11770 or noa:BKM31_32915 or mfol:DXT68_14260.